One subsystem of Path2Models BMID000000141831, a genome-scale metabolic model of Saccharophagus degradans (strain 2-40 / ATCC 43961 / DSM 17024): 2 reactions and 3 genes.
The model assigns no subsystems; reactions are grouped by the KEGG pathway of their KEGG reaction, so a group may be only a fragment of its pathway. Arrows are two-way because the pipeline did not curate directions.

reaction | equation | compartment | EC | gene rule | PMID
L-Phenylalanine:2-oxoglutarate aminotransferase | 2-oxoglutarate + L-phenylalanine <-> keto-phenylpyruvate + L-glutamate | intracellular | 2.6.1.1, 2.6.1.24, 2.6.1.42, 2.6.1.5, 2.6.1.57, 2.6.1.58, 2.6.1.60, 2.6.1.7, 2.6.1.9 | SDE_RS05325 [Sde_1012] or SDE_RS06470 [Sde_1232] or MetaCyc_GI2M_1250_MONOMER | -
L-phenylalanine:pyruvate aminotransferase | pyruvate + L-phenylalanine <-> keto-phenylpyruvate + L-alanine zwitterion | intracellular | 2.6.1.58 | SDE_RS05325 [Sde_1012] or SDE_RS06470 [Sde_1232] | -

Subsystem: Tropane, piperidine and pyridine alkaloid biosynthesis